Starch and sucrose metabolism in Halothiobacillus neapolitanus c2
Subsystem of KBase model GCF_000024765.1, a genome-scale metabolic model of Halothiobacillus neapolitanus c2. It holds 4 reactions and 2 genes.
The model file names no subsystems; reactions are grouped by the subsystem or pathway that their identifiers have in BiGG, VMH, KEGG or MetaCyc, so a group may be only a fragment of its pathway.

1. ATP:alpha-D-glucose-1-phosphate adenylyltransferase (rxn00695_c0), EC 2.7.7.27
   ATP + Glucose-1-phosphate <-> PPi + ADPglucose  (cytosol)
   Genes: HNEAP_RS03925

2. Amylomaltase (maltotriose) (rxn08126_c0), EC 2.4.1.25, 2.4.1.8, 3.2.1.20
   Maltose + Amylotriose <-> D-Glucose + Maltotetraose  (cytosol)
   Genes: HNEAP_RS03935

3. Amylomaltase (maltotetraose) (rxn08127_c0), EC 2.4.1.25, 2.4.1.8, 3.2.1.20
   Maltose + Maltotetraose <-> D-Glucose + Maltopentaose  (cytosol)
   Genes: HNEAP_RS03935

4. Amylomaltase (maltopentaose) (rxn08128_c0), EC 2.4.1.25, 2.4.1.8, 3.2.1.20
   Maltose + Maltopentaose <-> D-Glucose + Maltohexaose  (cytosol)
   Genes: HNEAP_RS03935

Genes: HNEAP_RS03935, HNEAP_RS03925